Common Pathway For Synthesis of Aromatic Compounds (DAHP synthase to chorismate) in Candidatus Pelagibacter ubique HTCC1062
Subsystem of Pelagibacter_ubique_HTCC1062_SEED_model (yw595/SEED), a genome-scale metabolic model of Candidatus Pelagibacter ubique HTCC1062. It holds 7 reactions and 7 genes.

1. Shikimate:NADP+ 5-oxidoreductase, EC 1.1.1.282
   NADP + Shikimate <=> NADPH + H+ + 3-Dehydroshikimate  (cytosol)
   Genes: peg.252

2. Phosphoenolpyruvate:D-erythrose-4-phosphate, EC 4.1.2.15
   H2O + Phosphoenolpyruvate + D-Erythrose4-phosphate => Phosphate + H+ + DAHP  (cytosol)
   Genes: peg.94

3. 2-Dehydro-3-deoxy-D-arabino-heptonate 7-phosphate phosphate-lyase, EC 4.2.3.4
   DAHP => Phosphate + H+ + 5-Dehydroquinate  (cytosol)
   Genes: peg.708

4. 3-Dehydroquinate hydro-lyase, EC 4.2.1.10
   5-Dehydroquinate => H2O + 3-Dehydroshikimate  (cytosol)
   Genes: peg.543

5. ATP:shikimate 3-phosphotransferase, EC 2.7.1.71
   ATP + Shikimate <=> ADP + 3-phosphoshikimate  (cytosol)
   Genes: peg.709

6. Phosphoenolpyruvate:3-phosphoshikimate, EC 2.5.1.19
   Phosphoenolpyruvate + 3-phosphoshikimate <=> Phosphate + H+ + 5-O--1-Carboxyvinyl-3-phosphoshikimate  (cytosol)
   Genes: peg.804

7. 5-O-(1-Carboxyvinyl)-3-phosphoshikimate phosphate-lyase, EC 4.2.3.5
   5-O--1-Carboxyvinyl-3-phosphoshikimate => Phosphate + H+ + Chorismate  (cytosol)
   Genes: peg.1294